A KEGG organism pathway
Organism: Mesorhizobium ciceri biovar biserrulae (Prokaryotes > Bacteria > Alphaproteobacteria > Mesorhizobium) (part 5 of 10)
Derived from the reference map by orthology, which does not show that the pathway is active here.

## Reaction sequence 70
(4) 4-(Cytidine 5'-diphospho)-2-C-methyl-D-erythritol <=> 2-Phospho-4-(cytidine 5'-diphospho)-2-C-methyl-D-erythritol. 4-(Cytidine 5'-diphospho)-2-C-methyl-D-erythritol + ATP <=> 2-Phospho-4-(cytidine 5'-diphospho)-2-C-methyl-D-erythritol + ADP (R05634, EC 2.7.1.148). Catalysed by 4-diphosphocytidyl-2-C-methyl-D-erythritol kinase: Mesci_5082.
(5) 2-Phospho-4-(cytidine 5'-diphospho)-2-C-methyl-D-erythritol <=> 2-C-Methyl-D-erythritol 2,4-cyclodiphosphate. 2-Phospho-4-(cytidine 5'-diphospho)-2-C-methyl-D-erythritol <=> 2-C-Methyl-D-erythritol 2,4-cyclodiphosphate + CMP (R05637, EC 4.6.1.12). Catalysed by 2-C-methyl-D-erythritol 4-phosphate cytidylyltransferase / 2-C-methyl-D-erythritol 2,4-cyclodiphosphate synthase: Mesci_3705.
(6) 2-C-Methyl-D-erythritol 2,4-cyclodiphosphate <=> 1-Hydroxy-2-methyl-2-butenyl 4-diphosphate. 2-C-Methyl-D-erythritol 2,4-cyclodiphosphate + 2 Reduced ferredoxin <=> 1-Hydroxy-2-methyl-2-butenyl 4-diphosphate + H2O + 2 Oxidized ferredoxin (R08689, EC 1.17.7.1). Catalysed by (E)-4-hydroxy-3-methylbut-2-enyl-diphosphate synthase: Mesci_1364. Alternatively: 1-Hydroxy-2-methyl-2-butenyl 4-diphosphate + H2O + Oxidized flavodoxin <=> 2-C-Methyl-D-erythritol 2,4-cyclodiphosphate + Reduced flavodoxin (R10859, EC 1.17.7.3). Catalysed by (E)-4-hydroxy-3-methylbut-2-enyl-diphosphate synthase: Mesci_1364.
(7) 1-Hydroxy-2-methyl-2-butenyl 4-diphosphate <=> Isopentenyl diphosphate. 1-Hydroxy-2-methyl-2-butenyl 4-diphosphate + 2 Reduced ferredoxin + 2 H+ <=> Isopentenyl diphosphate + 2 Oxidized ferredoxin + H2O (R05884, EC 1.17.7.4). Catalysed by 4-hydroxy-3-methylbut-2-en-1-yl diphosphate reductase: Mesci_5017.
(8) Isopentenyl diphosphate <=> Dimethylallyl diphosphate (R01123, EC 5.3.3.2). Catalysed by isopentenyl-diphosphate Delta-isomerase: Mesci_5652.

## Reaction sequence 71 (genes listed for only part of it)
(1) Malonyl-[acyl-carrier protein] <=> Malonyl-[acp] methyl ester. Reaction R09543. No gene is listed for this step.
(2) Malonyl-[acp] methyl ester <=> 3-Ketoglutaryl-[acp] methyl ester. Malonyl-[acp] methyl ester + Malonyl-[acyl-carrier protein] <=> 3-Ketoglutaryl-[acp] methyl ester + CO2 + Acyl-carrier protein (R10115, EC 2.3.1.179, 2.3.1.41). Catalysed by 3-oxoacyl-[acyl-carrier-protein] synthase I: Mesci_0011, Mesci_6375; 3-oxoacyl-[acyl-carrier-protein] synthase II: Mesci_0565, Mesci_3419, Mesci_3420, Mesci_4749.
(3) 3-Ketoglutaryl-[acp] methyl ester <=> 3-Hydroxyglutaryl-[acp] methyl ester. 3-Ketoglutaryl-[acp] methyl ester + NADPH + H+ <=> 3-Hydroxyglutaryl-[acp] methyl ester + NADP+ (R10116, EC 1.1.1.100). Catalysed by 3-oxoacyl-[acyl-carrier protein] reductase: Mesci_0645, Mesci_2095, Mesci_2838, Mesci_3910, Mesci_4112, Mesci_4406, Mesci_4751, Mesci_5395, Mesci_5859.
(4) 3-Hydroxyglutaryl-[acp] methyl ester <=> Enoylglutaryl-[acp] methyl ester. 3-Hydroxyglutaryl-[acp] methyl ester <=> Enoylglutaryl-[acp] methyl ester + H2O (R10117, EC 4.2.1.59). Catalysed by 3-hydroxyacyl-[acyl-carrier-protein] dehydratase: Mesci_3973.
(5) Enoylglutaryl-[acp] methyl ester <=> Glutaryl-[acp] methyl ester. Enoylglutaryl-[acp] methyl ester + NADPH + H+ <=> Glutaryl-[acp] methyl ester + NADP+ (R10118, EC 1.3.1.10). Catalysed by enoyl-[acyl-carrier protein] reductase I: Mesci_0012, Mesci_5050.
(6) Glutaryl-[acp] methyl ester <=> 3-Ketopimeloyl-[acp] methyl ester. Glutaryl-[acp] methyl ester + Malonyl-[acyl-carrier protein] <=> 3-Ketopimeloyl-[acp] methyl ester + CO2 + Acyl-carrier protein (R10119, EC 2.3.1.179, 2.3.1.41). Catalysed by 3-oxoacyl-[acyl-carrier-protein] synthase I: Mesci_0011, Mesci_6375; 3-oxoacyl-[acyl-carrier-protein] synthase II: Mesci_0565, Mesci_3419, Mesci_3420, Mesci_4749.
(7) 3-Ketopimeloyl-[acp] methyl ester <=> 3-Hydroxypimeloyl-[acp] methyl ester. 3-Ketopimeloyl-[acp] methyl ester + NADPH + H+ <=> 3-Hydroxypimeloyl-[acp] methyl ester + NADP+ (R10120, EC 1.1.1.100). Catalysed by 3-oxoacyl-[acyl-carrier protein] reductase: Mesci_0645, Mesci_2095, Mesci_2838, Mesci_3910, Mesci_4112, Mesci_4406, Mesci_4751, Mesci_5395, Mesci_5859.
(8) 3-Hydroxypimeloyl-[acp] methyl ester <=> Enoylpimeloyl-[acp] methyl ester. 3-Hydroxypimeloyl-[acp] methyl ester <=> Enoylpimeloyl-[acp] methyl ester + H2O (R10121, EC 4.2.1.59). Catalysed by 3-hydroxyacyl-[acyl-carrier-protein] dehydratase: Mesci_3973.
(9) Enoylpimeloyl-[acp] methyl ester <=> Pimeloyl-[acyl-carrier protein] methyl ester. Enoylpimeloyl-[acp] methyl ester + NADPH + H+ <=> Pimeloyl-[acyl-carrier protein] methyl ester + NADP+ (R10122, EC 1.3.1.10). Catalysed by enoyl-[acyl-carrier protein] reductase I: Mesci_0012, Mesci_5050.
(10) Pimeloyl-[acyl-carrier protein] methyl ester <=> Pimeloyl-[acyl-carrier protein]. Reaction R09725. No gene is listed for this step.

## Reaction sequence 72 (genes listed for only part of it)
(1) L-Leucine <=> 4-Methyl-2-oxopentanoate. L-Leucine + 2-Oxoglutarate <=> 4-Methyl-2-oxopentanoate + L-Glutamate (R01090, EC 2.6.1.42). Catalysed by branched-chain amino acid aminotransferase: Mesci_2177, Mesci_4909.
(2) 4-Methyl-2-oxopentanoate + Enzyme N6-(lipoyl)lysine => [Dihydrolipoyllysine-residue (2-methylpropanoyl)transferase] S-(3-methylbutanoyl)dihydrolipoyllysine. 4-Methyl-2-oxopentanoate + Thiamin diphosphate <=> 3-Methyl-1-hydroxybutyl-ThPP + CO2 (R07601, EC 1.2.4.4). Catalysed by 2-oxoisovalerate dehydrogenase E1 component subunit alpha: Mesci_0881; 2-oxoisovalerate dehydrogenase E1 component subunit beta: Mesci_0882; 2-oxoisovalerate dehydrogenase E1 component: Mesci_0257. Then: 3-Methyl-1-hydroxybutyl-ThPP + Enzyme N6-(lipoyl)lysine <=> [Dihydrolipoyllysine-residue (2-methylpropanoyl)transferase] S-(3-methylbutanoyl)dihydrolipoyllysine + Thiamin diphosphate (R07602, EC 1.2.4.4). Catalysed by 2-oxoisovalerate dehydrogenase E1 component subunit alpha: Mesci_0881; 2-oxoisovalerate dehydrogenase E1 component subunit beta: Mesci_0882; 2-oxoisovalerate dehydrogenase E1 component: Mesci_0257.
(3) [Dihydrolipoyllysine-residue (2-methylpropanoyl)transferase] S-(3-methylbutanoyl)dihydrolipoyllysine <=> 3-Methylbutanoyl-CoA + Enzyme N6-(dihydrolipoyl)lysine. 3-Methylbutanoyl-CoA + Enzyme N6-(dihydrolipoyl)lysine <=> CoA + [Dihydrolipoyllysine-residue (2-methylpropanoyl)transferase] S-(3-methylbutanoyl)dihydrolipoyllysine (R04097, EC 2.3.1.168). Catalysed by 2-oxoisovalerate dehydrogenase E2 component (dihydrolipoyl transacylase): Mesci_0883.
(4) Enzyme N6-(dihydrolipoyl)lysine <=> Enzyme N6-(lipoyl)lysine. Reaction R07618 (Mesci_0884, Mesci_0995, Mesci_3699), as in step 6 of reaction sequence 5.
(5) From the product of step 3: 3-Methylbutanoyl-CoA <=> 3-Methylcrotonyl-CoA. 3-Methylbutanoyl-CoA + FAD <=> 3-Methylcrotonyl-CoA + FADH2 (R04095, EC 1.3.8.4, 1.3.8.7). Catalysed by acyl-CoA dehydrogenase: Mesci_0425, Mesci_1827, Mesci_6214; isovaleryl-CoA dehydrogenase: Mesci_4845.
(6) 3-Methylcrotonyl-CoA <=> 3-Methylglutaconyl-CoA. ATP + 3-Methylcrotonyl-CoA + HCO3- <=> ADP + Orthophosphate + 3-Methylglutaconyl-CoA (R04138, EC 6.4.1.4). Catalysed by 3-methylcrotonyl-CoA carboxylase alpha subunit: Mesci_4850; 3-methylcrotonyl-CoA carboxylase beta subunit: Mesci_4846.
(7) 3-Methylglutaconyl-CoA <=> (S)-3-Hydroxy-3-methylglutaryl-CoA. Reaction R02085. No gene is listed for this step.
(8) (S)-3-Hydroxy-3-methylglutaryl-CoA <=> Acetoacetate. Reaction R01360. No gene is listed for this step.

## Reaction sequence 73
(1) L-Glutamine <=> Carbamoyl phosphate. 2 ATP + L-Glutamine + HCO3- + H2O <=> 2 ADP + Orthophosphate + L-Glutamate + Carbamoyl phosphate (R00575, EC 6.3.5.5). Catalysed by carbamoyl-phosphate synthase large subunit: Mesci_2276; carbamoyl-phosphate synthase small subunit: Mesci_2292.
(2) Carbamoyl phosphate <=> N-Carbamoyl-L-aspartate. Carbamoyl phosphate + L-Aspartate <=> Orthophosphate + N-Carbamoyl-L-aspartate (R01397, EC 2.1.3.2). Catalysed by aspartate carbamoyltransferase catalytic subunit: Mesci_4015.
(3) N-Carbamoyl-L-aspartate <=> (S)-Dihydroorotate. (S)-Dihydroorotate + H2O <=> N-Carbamoyl-L-aspartate (R01993, EC 3.5.2.3). Catalysed by dihydroorotase: Mesci_0893, Mesci_4016, Mesci_4804.
(4) (S)-Dihydroorotate <=> Orotate. (S)-Dihydroorotate + Quinone <=> Orotate + Hydroquinone (R01868, EC 1.3.5.2). Catalysed by dihydroorotate dehydrogenase: Mesci_5961.
(5) Orotate + 5-Phospho-alpha-D-ribose 1-diphosphate <=> Orotidine 5'-phosphate. Orotidine 5'-phosphate + Diphosphate <=> Orotate + 5-Phospho-alpha-D-ribose 1-diphosphate (R01870, EC 2.4.2.10). Catalysed by orotate phosphoribosyltransferase: Mesci_4826.
(6) Orotidine 5'-phosphate <=> UMP. Orotidine 5'-phosphate <=> UMP + CO2 (R00965, EC 4.1.1.23). Catalysed by orotidine-5'-phosphate decarboxylase: Mesci_0725.

## Reaction sequence 74
(1) UDP <=> dUDP. Reaction R02018 (Mesci_4247), as in step 7 of reaction sequence 68.
(2) dUDP <=> dUTP. Reaction R02331 (Mesci_4710), as in step 8 of reaction sequence 68.
(3) dUTP <=> dUMP. dUTP + H2O <=> dUMP + Diphosphate (R02100, EC 3.6.1.23). Catalysed by dUTP diphosphatase: Mesci_0173.
(4) dUMP <=> dTMP. dUMP + 5,10-Methylenetetrahydrofolate <=> Dihydrofolate + dTMP (R02101, EC 2.1.1.45). Catalysed by thymidylate synthase: Mesci_3215.
(5) dTMP <=> dTDP. ATP + dTMP <=> ADP + dTDP (R02094, EC 2.7.4.9). Catalysed by dTMP kinase: Mesci_3794.
(6) dTDP <=> dTTP. ATP + dTDP <=> ADP + dTTP (R02093, EC 2.7.4.6). Catalysed by nucleoside-diphosphate kinase: Mesci_4710.

## Reaction sequence 75
(1) L-Tyrosine <=> 3-(4-Hydroxyphenyl)pyruvate. L-Tyrosine + 2-Oxoglutarate <=> 3-(4-Hydroxyphenyl)pyruvate + L-Glutamate (R00734, EC 2.6.1.1, 2.6.1.9). Catalysed by aspartate aminotransferase: Mesci_2249, Mesci_2573, Mesci_6223; aspartate aminotransferase: Mesci_3715; histidinol-phosphate aminotransferase: Mesci_1537, Mesci_2597, Mesci_2661, Mesci_4841.
(2) 3-(4-Hydroxyphenyl)pyruvate <=> Homogentisate. 3-(4-Hydroxyphenyl)pyruvate + Oxygen <=> Homogentisate + CO2 (R02521, EC 1.13.11.27). Catalysed by 4-hydroxyphenylpyruvate dioxygenase: Mesci_4543.
(3) Homogentisate <=> 4-Maleylacetoacetate. Homogentisate + Oxygen <=> 4-Maleylacetoacetate (R02519, EC 1.13.11.5). Catalysed by homogentisate 1,2-dioxygenase: Mesci_4549.
(4) 4-Maleylacetoacetate <=> 4-Fumarylacetoacetate (R03181, EC 5.2.1.2). Catalysed by maleylacetoacetate isomerase: Mesci_3453.
(5) 4-Fumarylacetoacetate <=> Acetoacetate + Fumarate. Acetoacetate + Fumarate <=> 4-Fumarylacetoacetate + H2O (R01364, EC 3.7.1.2). Catalysed by fumarylacetoacetate (FAA) hydrolase: Mesci_4547.

## Reaction sequence 76 (genes listed for only part of it)
(1) Chorismate <=> 4-Hydroxybenzoate. Reaction R01302. No gene is listed for this step.
(2) 4-Hydroxybenzoate + all-trans-Polyprenyl diphosphate <=> 4-Hydroxy-3-polyprenylbenzoate. all-trans-Polyprenyl diphosphate + 4-Hydroxybenzoate <=> 4-Hydroxy-3-polyprenylbenzoate + Diphosphate (R05000, EC 2.5.1.39). Catalysed by 4-hydroxybenzoate polyprenyltransferase: Mesci_5063.
(3) 4-Hydroxy-3-polyprenylbenzoate <=> 2-Polyprenylphenol. Reaction R04985. No gene is listed for this step.
(4) 2-Polyprenylphenol <=> 2-Polyprenyl-6-hydroxyphenol. Reaction R08768. No gene is listed for this step.
(5) 2-Polyprenyl-6-hydroxyphenol <=> 2-Polyprenyl-6-methoxyphenol. 2-Polyprenyl-6-hydroxyphenol + S-Adenosyl-L-methionine <=> 2-Polyprenyl-6-methoxyphenol + S-Adenosyl-L-homocysteine (R08769, EC 2.1.1.222). Catalysed by 2-polyprenyl-6-hydroxyphenyl methylase / 3-demethylubiquinone-9 3-methyltransferase: Mesci_1609.
(6) 2-Polyprenyl-6-methoxyphenol <=> 2-Methoxy-6-all-trans-polyprenyl-1,4-benzoquinol. 2-Polyprenyl-6-methoxyphenol + Oxygen <=> 2-Methoxy-6-all-trans-polyprenyl-1,4-benzoquinol + H2O (R12658, EC 1.14.13.-). Catalysed by 2-octaprenyl-6-methoxyphenol hydroxylase: Mesci_1028, Mesci_3873.
(7) 2-Methoxy-6-all-trans-polyprenyl-1,4-benzoquinol <=> 5-Methoxy-2-methyl-3-(all-trans-polyprenyl)benzene-1,4-diol. S-Adenosyl-L-methionine + 2-Methoxy-6-all-trans-polyprenyl-1,4-benzoquinol <=> S-Adenosyl-L-homocysteine + 5-Methoxy-2-methyl-3-(all-trans-polyprenyl)benzene-1,4-diol (R09737, EC 2.1.1.201). Catalysed by demethylmenaquinone methyltransferase / 2-methoxy-6-polyprenyl-1,4-benzoquinol methylase: Mesci_1781.
(8) 5-Methoxy-2-methyl-3-(all-trans-polyprenyl)benzene-1,4-diol <=> 3-Demethylubiquinol. Reaction R12067. No gene is listed for this step.
(9) 3-Demethylubiquinol <=> Ubiquinol. S-Adenosyl-L-methionine + 3-Demethylubiquinol <=> S-Adenosyl-L-homocysteine + Ubiquinol (R12657, EC 2.1.1.64). Catalysed by 2-polyprenyl-6-hydroxyphenyl methylase / 3-demethylubiquinone-9 3-methyltransferase: Mesci_1609.

## Reaction sequence 77 (genes listed for only part of it)
(1) D-Erythrose 4-phosphate <=> 4-Phospho-D-erythronate. Reaction R01825. No gene is listed for this step.
(2) 4-Phospho-D-erythronate <=> 2-Oxo-3-hydroxy-4-phosphobutanoate. Reaction R04210. No gene is listed for this step.
(3) 2-Oxo-3-hydroxy-4-phosphobutanoate <=> O-Phospho-4-hydroxy-L-threonine. O-Phospho-4-hydroxy-L-threonine + 2-Oxoglutarate <=> 2-Oxo-3-hydroxy-4-phosphobutanoate + L-Glutamate (R05085, EC 2.6.1.52). Catalysed by phosphoserine aminotransferase: Mesci_1303.
(4) O-Phospho-4-hydroxy-L-threonine <=> 2-Amino-3-oxo-4-phosphonooxybutyrate. O-Phospho-4-hydroxy-L-threonine + NAD+ <=> 2-Amino-3-oxo-4-phosphonooxybutyrate + NADH + H+ (R05681, EC 1.1.1.262). Catalysed by 4-hydroxythreonine-4-phosphate dehydrogenase: Mesci_4744.
(5) 2-Amino-3-oxo-4-phosphonooxybutyrate <=> 3-Amino-2-oxopropyl phosphate. 2-Amino-3-oxo-4-phosphonooxybutyrate <=> 3-Amino-2-oxopropyl phosphate + CO2 (R07406, EC 1.1.1.262). Catalysed by 4-hydroxythreonine-4-phosphate dehydrogenase: Mesci_4744.
(6) 3-Amino-2-oxopropyl phosphate <=> Pyridoxine phosphate. 3-Amino-2-oxopropyl phosphate + 1-Deoxy-D-xylulose 5-phosphate <=> Pyridoxine phosphate + Orthophosphate + 2 H2O (R05838, EC 2.6.99.2). Catalysed by pyridoxine 5-phosphate synthase: Mesci_3251.
(7) Pyridoxine phosphate <=> Pyridoxal phosphate. Pyridoxine phosphate + Oxygen <=> Hydrogen peroxide + Pyridoxal phosphate (R00278, EC 1.4.3.5). Catalysed by pyridoxamine 5'-phosphate oxidase: Mesci_5053.

## Reaction sequence 78 (genes listed for only part of it)
(1) L-Tryptophan <=> L-Formylkynurenine. L-Tryptophan + Oxygen <=> L-Formylkynurenine (R00678, EC 1.13.11.11). Catalysed by tryptophan 2,3-dioxygenase: Mesci_3964.
(2) L-Formylkynurenine <=> L-Kynurenine. Reaction R01959. No gene is listed for this step.
(3) L-Kynurenine <=> 3-Hydroxy-L-kynurenine. Reaction R01960. No gene is listed for this step.
(4) 3-Hydroxy-L-kynurenine <=> 3-Hydroxyanthranilate. 3-Hydroxy-L-kynurenine + H2O <=> 3-Hydroxyanthranilate + L-Alanine (R02668, EC 3.7.1.3). Catalysed by kynureninase: Mesci_3965.
(5) 3-Hydroxyanthranilate <=> 2-Amino-3-carboxymuconate semialdehyde. Reaction R02665. No gene is listed for this step.
(6) 2-Amino-3-carboxymuconate semialdehyde <=> Quinolinate. Quinolinate + H2O <=> 2-Amino-3-carboxymuconate semialdehyde (R04293). Non-enzymatic.
(7) Quinolinate <=> Nicotinate D-ribonucleotide. Reaction R03348 (Mesci_5579), as in step 3 of reaction sequence 27.
(8) Nicotinate D-ribonucleotide <=> Deamino-NAD+. Reaction R03005 (Mesci_1212), as in step 4 of reaction sequence 27.
(9) Deamino-NAD+ <=> NAD+. Reaction R00189 (Mesci_4119, Mesci_5376, Mesci_6439), as in step 5 of reaction sequence 27.

## Reaction sequence 79 (genes listed for only part of it)
(1) Oxaloacetate + Propanoyl-CoA <=> 2-Methylcitrate. Reaction R00931. No gene is listed for this step.
(2) 2-Methylcitrate <=> 2-Methyl-trans-aconitate. Reaction R11263. No gene is listed for this step.
(3) 2-Methyl-trans-aconitate <=> (Z)-But-2-ene-1,2,3-tricarboxylate. Reaction R11264. No gene is listed for this step.
(4) (Z)-But-2-ene-1,2,3-tricarboxylate <=> (2S,3R)-3-Hydroxybutane-1,2,3-tricarboxylate. (2S,3R)-3-Hydroxybutane-1,2,3-tricarboxylate <=> (Z)-But-2-ene-1,2,3-tricarboxylate + H2O (R04425, EC 4.2.1.99). Catalysed by aconitate hydratase A / 2-methylisocitrate dehydratase: Mesci_0969.
(5) (2S,3R)-3-Hydroxybutane-1,2,3-tricarboxylate <=> Succinate. (2S,3R)-3-Hydroxybutane-1,2,3-tricarboxylate <=> Pyruvate + Succinate (R00409, EC 4.1.3.30). Catalysed by isocitrate/methylisocitrate lyase: Mesci_2416.
(6) Succinate <=> Fumarate. Reaction R02164 (Mesci_1017, Mesci_1018, Mesci_1015, Mesci_1016, Mesci_6094), as in step 8 of reaction sequence 5.
(7) Fumarate <=> (S)-Malate. Reaction R01082 (Mesci_5684, Mesci_4646), as in step 9 of reaction sequence 5.
(8) (S)-Malate <=> Oxaloacetate. Reaction R00342 (Mesci_0987), as in step 10 of reaction sequence 5.

## Reaction sequence 80 (genes listed for only part of it)
(1) L-Glutamate <=> 4-Aminobutanoate. Reaction R00261. No gene is listed for this step.
(2) 4-Aminobutanoate <=> Succinate semialdehyde. 4-Aminobutanoate + 2-Oxoglutarate <=> Succinate semialdehyde + L-Glutamate (R01648, EC 2.6.1.19). Catalysed by 4-aminobutyrate aminotransferase: Mesci_0044. Alternatively: 4-Aminobutanoate + Pyruvate <=> Succinate semialdehyde + L-Alanine (R10178, EC 2.6.1.96). Catalysed by 4-aminobutyrate---pyruvate transaminase: Mesci_5413.
(3) Succinate semialdehyde <=> Succinate. Succinate semialdehyde + NAD+ + H2O <=> Succinate + NADH + H+ (R00713, EC 1.2.1.16). Catalysed by succinate-semialdehyde dehydrogenase / glutarate-semialdehyde dehydrogenase: Mesci_3425, Mesci_5386, Mesci_5665, Mesci_5685. Alternatively: Succinate semialdehyde + NADP+ + H2O <=> Succinate + NADPH + H+ (R00714, EC 1.2.1.16, 1.2.1.79). Catalysed by succinate-semialdehyde dehydrogenase / glutarate-semialdehyde dehydrogenase: Mesci_3425, Mesci_5386, Mesci_5665, Mesci_5685.

## Reaction sequence 81 (genes listed for only part of it)
(1) L-Valine <=> 3-Methyl-2-oxobutanoic acid. Reaction R01214 (Mesci_2177, Mesci_4909), as in step 5 of reaction sequence 6.
(2) 3-Methyl-2-oxobutanoic acid <=> 2-Dehydropantoate. 5,10-Methylenetetrahydrofolate + 3-Methyl-2-oxobutanoic acid + H2O <=> Tetrahydrofolate + 2-Dehydropantoate (R01226, EC 2.1.2.11). Catalysed by 3-methyl-2-oxobutanoate hydroxymethyltransferase: Mesci_3022, Mesci_3552, Mesci_5575.
(3) 2-Dehydropantoate <=> (R)-Pantoate. (R)-Pantoate + NADP+ <=> 2-Dehydropantoate + NADPH + H+ (R02472, EC 1.1.1.169). Catalysed by 2-dehydropantoate 2-reductase: Mesci_0608, Mesci_0655.
(4) New starting compound: L-Aspartate <=> beta-Alanine. Reaction R00489. No gene is listed for this step.
(5) (R)-Pantoate + beta-Alanine <=> Pantothenate. ATP + (R)-Pantoate + beta-Alanine <=> AMP + Diphosphate + Pantothenate (R02473, EC 6.3.2.1). Catalysed by pantoate--beta-alanine ligase: Mesci_3551, Mesci_5574.

## Reaction sequence 82
(1) Sulfate <=> Adenylyl sulfate. ATP + Sulfate <=> Diphosphate + Adenylyl sulfate (R00529, EC 2.7.7.4). Catalysed by bifunctional enzyme CysN/CysC: Mesci_4952; sulfate adenylyltransferase subunit 2: Mesci_4953.
(2) Adenylyl sulfate <=> 3'-Phosphoadenylyl sulfate. ATP + Adenylyl sulfate <=> ADP + 3'-Phosphoadenylyl sulfate (R00509, EC 2.7.1.25). Catalysed by bifunctional enzyme CysN/CysC: Mesci_4952.
(3) 3'-Phosphoadenylyl sulfate <=> Sulfite. Thioredoxin + 3'-Phosphoadenylyl sulfate <=> Thioredoxin disulfide + Sulfite + Adenosine 3',5'-bisphosphate (R02021, EC 1.8.4.8). Catalysed by phosphoadenosine phosphosulfate reductase: Mesci_1719.
(4) Sulfite <=> Hydrogen sulfide. Hydrogen sulfide + 3 NADP+ + 3 H2O <=> Sulfite + 3 NADPH + 3 H+ (R00858, EC 1.8.1.2). Catalysed by sulfite reductase (NADPH) hemoprotein beta-component: Mesci_1718.

## Reaction sequence 83
(1) Chorismate <=> Prephenate (R01715, EC 5.4.99.5). Catalysed by chorismate mutase: Mesci_0941.
(2) Prephenate <=> Phenylpyruvate. Prephenate <=> Phenylpyruvate + H2O + CO2 (R01373, EC 4.2.1.51). Catalysed by prephenate dehydratase: Mesci_0063.
(3) Phenylpyruvate <=> L-Phenylalanine. L-Phenylalanine + 2-Oxoglutarate <=> Phenylpyruvate + L-Glutamate (R00694, EC 2.6.1.1, 2.6.1.9). Catalysed by aspartate aminotransferase: Mesci_2249, Mesci_2573, Mesci_6223; aspartate aminotransferase: Mesci_3715; histidinol-phosphate aminotransferase: Mesci_1537, Mesci_2597, Mesci_2661, Mesci_4841.

## Reaction sequence 84 (genes listed for only part of it)
(1) Putrescine <=> gamma-L-Glutamylputrescine. Reaction R07414. No gene is listed for this step.
(2) gamma-L-Glutamylputrescine <=> gamma-Glutamyl-gamma-aminobutyraldehyde. gamma-L-Glutamylputrescine + H2O + Oxygen <=> gamma-Glutamyl-gamma-aminobutyraldehyde + Ammonia + Hydrogen peroxide (R07415, EC 1.4.3.-). Catalysed by gamma-glutamylputrescine oxidase: Mesci_1091, Mesci_2410.
(3) gamma-Glutamyl-gamma-aminobutyraldehyde <=> 4-(L-gamma-Glutamylamino)butanoate. gamma-Glutamyl-gamma-aminobutyraldehyde + NAD+ + H2O <=> 4-(L-gamma-Glutamylamino)butanoate + NADH + H+ (R07417, EC 1.2.1.99). Catalysed by 4-(gamma-glutamylamino)butanal dehydrogenase: Mesci_0690, Mesci_2633. Alternatively: gamma-Glutamyl-gamma-aminobutyraldehyde + NADP+ + H2O <=> 4-(L-gamma-Glutamylamino)butanoate + NADPH + H+ (R07418, EC 1.2.1.99). Catalysed by 4-(gamma-glutamylamino)butanal dehydrogenase: Mesci_0690, Mesci_2633.
(4) 4-(L-gamma-Glutamylamino)butanoate <=> 4-Aminobutanoate. Reaction R07419. No gene is listed for this step.

## Reaction sequence 85 (genes listed for only part of it)
(1) D-Ribulose 5-phosphate <=> D-Arabinose 5-phosphate. D-Arabinose 5-phosphate <=> D-Ribulose 5-phosphate (R01530, EC 5.3.1.13). Catalysed by arabinose-5-phosphate isomerase: Mesci_1883.
(2) D-Arabinose 5-phosphate <=> 3-Deoxy-D-manno-octulosonate 8-phosphate. 3-Deoxy-D-manno-octulosonate 8-phosphate + Orthophosphate <=> Phosphoenolpyruvate + D-Arabinose 5-phosphate + H2O (R03254, EC 2.5.1.55). Catalysed by 2-dehydro-3-deoxyphosphooctonate aldolase (KDO 8-P synthase): Mesci_3689.
(3) 3-Deoxy-D-manno-octulosonate 8-phosphate <=> 3-Deoxy-D-manno-octulosonate. Reaction R03350. No gene is listed for this step.
(4) 3-Deoxy-D-manno-octulosonate <=> CMP-3-deoxy-D-manno-octulosonate. CTP + 3-Deoxy-D-manno-octulosonate <=> Diphosphate + CMP-3-deoxy-D-manno-octulosonate (R03351, EC 2.7.7.38). Catalysed by 3-deoxy-manno-octulosonate cytidylyltransferase (CMP-KDO synthetase): Mesci_0064.

## Reaction sequence 86 (genes listed for only part of it)
(1) Pyruvate <=> (R)-2-Methylmalate. Reaction R07399. No gene is listed for this step.
(2) (R)-2-Methylmalate <=> 2-Methylmaleate. (R)-2-Methylmalate <=> 2-Methylmaleate + H2O (R03896, EC 4.2.1.35). Catalysed by 3-isopropylmalate/(R)-2-methylmalate dehydratase large subunit: Mesci_1009; 3-isopropylmalate/(R)-2-methylmalate dehydratase small subunit: Mesci_0927.
(3) 2-Methylmaleate <=> D-erythro-3-Methylmalate. 2-Methylmaleate + H2O <=> D-erythro-3-Methylmalate (R03898, EC 4.2.1.35). Catalysed by 3-isopropylmalate/(R)-2-methylmalate dehydratase large subunit: Mesci_1009; 3-isopropylmalate/(R)-2-methylmalate dehydratase small subunit: Mesci_0927.
(4) D-erythro-3-Methylmalate <=> 2-Oxobutanoate. 2-Oxobutanoate + CO2 + NADH + H+ <=> D-erythro-3-Methylmalate + NAD+ (R00994, EC 1.1.1.85). Catalysed by 3-isopropylmalate dehydrogenase: Mesci_0931, Mesci_5396.

## Reaction sequence 87 (genes listed for only part of it)
(1) Acetyl-CoA <=> Acetoacetyl-CoA. Reaction R00238 (Mesci_1329, Mesci_4919, Mesci_6002), as in step 28 of reaction sequence 61.
(2) Acetoacetyl-CoA + Acetyl-CoA <=> (S)-3-Hydroxy-3-methylglutaryl-CoA. Reaction R01978. No gene is listed for this step.
(3) (S)-3-Hydroxy-3-methylglutaryl-CoA <=> Acetoacetate + Acetyl-CoA. Reaction R01360. No gene is listed for this step.
(4) Acetoacetate <=> (R)-3-Hydroxybutanoate. (R)-3-Hydroxybutanoate + NAD+ <=> Acetoacetate + NADH + H+ (R01361, EC 1.1.1.30). Catalysed by 3-hydroxybutyrate dehydrogenase: Mesci_1333, Mesci_1461.
(5) From the product of step 3: Acetoacetate <=> Acetone. Acetoacetate <=> Acetone + CO2 (R01366, EC 4.1.1.4). Catalysed by acetoacetate decarboxylase: Mesci_1460.

## Reaction sequence 88 (genes listed for only part of it)
(1) Hydroxyproline <=> cis-4-Hydroxy-D-proline (R03296, EC 5.1.1.8). Catalysed by 4-hydroxyproline epimerase: Mesci_1233.
(2) cis-4-Hydroxy-D-proline <=> 1-Pyrroline-4-hydroxy-2-carboxylate. Reaction R11428. No gene is listed for this step.
(3) 1-Pyrroline-4-hydroxy-2-carboxylate <=> 2,5-Dioxopentanoate. 1-Pyrroline-4-hydroxy-2-carboxylate + H2O <=> 2,5-Dioxopentanoate + Ammonia (R02280, EC 3.5.4.22). Catalysed by 1-pyrroline-4-hydroxy-2-carboxylate deaminase: Mesci_1231.
(4) 2,5-Dioxopentanoate <=> 2-Oxoglutarate. 2,5-Dioxopentanoate + NADP+ + H2O <=> 2-Oxoglutarate + NADPH + H+ (R00264, EC 1.2.1.3). Catalysed by aldehyde dehydrogenase (NAD+): Mesci_0701, Mesci_2729, Mesci_5394, Mesci_5763.

## Reaction sequence 89 (genes listed for only part of it)
(1) 1,6-Anhydro-N-acetyl-beta-muramate <=> N-Acetylmuramic acid 6-phosphate. ATP + 1,6-Anhydro-N-acetyl-beta-muramate + H2O <=> ADP + N-Acetylmuramic acid 6-phosphate (R12755, EC 2.7.1.170). Catalysed by anhydro-N-acetylmuramic acid kinase: Mesci_5186.
(2) N-Acetylmuramic acid 6-phosphate <=> N-Acetylmuramate. Reaction R11785. No gene is listed for this step.
(3) N-Acetylmuramate <=> N-Acetylmuramic acid alpha-1-phosphate. N-Acetylmuramate + ATP <=> N-Acetylmuramic acid alpha-1-phosphate + ADP (R11024, EC 2.7.1.221). Catalysed by N-acetylmuramate 1-kinase: Mesci_0461.
(4) N-Acetylmuramic acid alpha-1-phosphate <=> UDP-N-acetylmuramate. N-Acetylmuramic acid alpha-1-phosphate + UTP <=> UDP-N-acetylmuramate + Diphosphate (R11025, EC 2.7.7.99). Catalysed by N-acetyl-alpha-D-muramate 1-phosphate uridylyltransferase: Mesci_0460.

## Reaction sequence 90 (genes listed for only part of it)
(1) L-Tyrosine <=> 3,4-Dihydroxy-L-phenylalanine. L-Tyrosine + Oxygen <=> 3,4-Dihydroxy-L-phenylalanine + H2O (R00731, EC 1.14.18.1). Catalysed by tyrosinase: Mesci_2556.
(2) 3,4-Dihydroxy-L-phenylalanine <=> Dopamine. 3,4-Dihydroxy-L-phenylalanine <=> Dopamine + CO2 (R02080, EC 4.1.1.28). Catalysed by aromatic-L-amino-acid/L-tryptophan decarboxylase: Mesci_0744, Mesci_4037, Mesci_4422.
(3) Dopamine <=> L-Noradrenaline. Reaction R02535. No gene is listed for this step.
(4) L-Noradrenaline <=> L-Adrenaline. Reaction R02533. No gene is listed for this step.

## Reaction sequence 91
(1) Starch <=> D-Glucose 1-phosphate. Starch + Orthophosphate <=> Amylose + D-Glucose 1-phosphate (R02111, EC 2.4.1.1). Catalysed by glycogen phosphorylase: Mesci_4943; glycogen debranching enzyme: Mesci_4938.
(2) D-Glucose 1-phosphate <=> D-Glucose 6-phosphate (R08639, EC 5.4.2.2). Catalysed by phosphoglucomutase: Mesci_4939; phosphomannomutase / phosphoglucomutase: Mesci_4926.

## Reaction sequence 92 (genes listed for only part of it)
(1) Sedoheptulose 7-phosphate <=> D-glycero-alpha-D-manno-Heptose 7-phosphate (R09769, EC 5.3.1.28). Catalysed by D-sedoheptulose 7-phosphate isomerase: Mesci_2239.
(2) D-glycero-alpha-D-manno-Heptose 7-phosphate <=> D-glycero-alpha-D-manno-Heptose 1,7-bisphosphate. Reaction R09770. No gene is listed for this step.
(3) D-glycero-alpha-D-manno-Heptose 1,7-bisphosphate <=> D-glycero-alpha-D-manno-Heptose 1-phosphate. D-glycero-alpha-D-manno-Heptose 1,7-bisphosphate + H2O <=> D-glycero-alpha-D-manno-Heptose 1-phosphate + Orthophosphate (R09771, EC 3.1.3.83). Catalysed by D-glycero-D-manno-heptose 1,7-bisphosphate phosphatase: Mesci_2240.
(4) D-glycero-alpha-D-manno-Heptose 1-phosphate <=> GDP-D-glycero-alpha-D-manno-heptose. Reaction R09772. No gene is listed for this step.

## Reaction sequence 93 (genes listed for only part of it)
(1) S,S-Dimethyl-beta-propiothetin <=> 3-(Methylthio)propanoate. Reaction R10333. No gene is listed for this step.
(2) 3-(Methylthio)propanoate <=> 3-(Methylthio)propanoyl-CoA. ATP + 3-(Methylthio)propanoate + CoA <=> AMP + Diphosphate + 3-(Methylthio)propanoyl-CoA (R10820, EC 6.2.1.44). Catalysed by 3-(methylthio)propionyl---CoA ligase: Mesci_4985, Mesci_5166.
(3) 3-(Methylthio)propanoyl-CoA <=> 3-(Methylthio)acryloyl-CoA. 3-(Methylthio)propanoyl-CoA + Acceptor <=> 3-(Methylthio)acryloyl-CoA + Reduced acceptor (R11130, EC 1.3.99.41). Catalysed by 3-(methylsulfanyl)propanoyl-CoA dehydrogenase: Mesci_5055, Mesci_6004.
(4) 3-(Methylthio)acryloyl-CoA <=> Methanethiol + Acetaldehyde. Reaction R10936. No gene is listed for this step.

## Further reactions
(25R)-3alpha,7alpha,12alpha-Trihydroxy-5beta-cholestan-26-oyl-CoA <=> (25S)-3alpha,7alpha,12alpha-Trihydroxy-5beta-cholestan-26-oyl-CoA (R08734, EC 5.1.99.4). Catalysed by alpha-methylacyl-CoA racemase: Mesci_2076.
(25R)-3alpha,7alpha-Dihydroxy-5beta-cholestanoyl-CoA <=> (25S)-3alpha,7alpha-Dihydroxy-5beta-cholestanoyl-CoA (R08739, EC 5.1.99.4). Catalysed by alpha-methylacyl-CoA racemase: Mesci_2076.

Name of this pathway: Metabolic pathways - Mesorhizobium ciceri biovar biserrulae
KEGG pathway mci01100
